# Metabolic pathways - Silurus meridionalis (southern catfish) (part 3 of 14)
KEGG pathway smeo01100
Organism: Silurus meridionalis (southern catfish) (Eukaryotes > Animals > Fishes > Siluriformes)
Genes are placed on KEGG's reference pathway by orthology. The organism may not use every step.

[Adenine ribonucleotide degradation, AMP => Urate (module M00958, complete in this genome)]
2. IMP <=> Inosine. IMP + H2O <=> Inosine + Orthophosphate (R01126, EC 3.1.3.5). Catalysed by 5'-nucleotidase: nt5c1aa (124375724), nt5c1bb (124377260), nt5c2b (124377871), 124388385, nt5c1ab (124389804), nt5c2l1 (124393895), nt5c2a (124397174); 5'-nucleotidase: nt5e (124400757).
3. From the substrate of step 1: AMP <=> Adenosine. AMP + H2O <=> Adenosine + Orthophosphate (R00183, EC 3.1.3.5). Catalysed by 5'-nucleotidase: nt5c1aa, nt5c1bb, nt5c2b, 124388385, nt5c1ab, nt5c2l1, nt5c2a; 5'-nucleotidase: nt5e.
4. Adenosine <=> Inosine. Adenosine + H2O <=> Inosine + Ammonia (R01560, EC 3.5.4.4). Catalysed by adenosine deaminase: ada (124398822); purine-nucleoside/S-methyl-5'-thioadenosine phosphorylase / adenosine deaminase: lacc1 (124378844); adenosine deaminase CECR1: ada2a (124385848), ada2b (124400809).
5. Inosine <=> Hypoxanthine. Inosine + Orthophosphate <=> Hypoxanthine + alpha-D-Ribose 1-phosphate (R01863, EC 2.4.2.1). Catalysed by purine-nucleoside phosphorylase: pnp4b (124383858), pnp5a (124387236), pnp6 (124395330), pnp4a (124402364), 124403470; purine-nucleoside/S-methyl-5'-thioadenosine phosphorylase / adenosine deaminase: lacc1.
6. Hypoxanthine <=> Xanthine. Hypoxanthine + NAD+ + H2O <=> Xanthine + NADH + H+ (R01768, EC 1.17.1.4). Catalysed by xanthine dehydrogenase/oxidase: xdh (124390465). Alternatively: Hypoxanthine + Oxygen + H2O <=> Xanthine + Hydrogen peroxide (R01769, EC 1.17.3.2). Catalysed by xanthine dehydrogenase/oxidase: xdh.
7. Xanthine <=> Urate. Xanthine + NAD+ + H2O <=> Urate + NADH + H+ (R02103, EC 1.17.1.4). Catalysed by xanthine dehydrogenase/oxidase: xdh. Alternatively: Xanthine + H2O + Oxygen <=> Urate + Hydrogen peroxide (R02107, EC 1.17.3.2). Catalysed by xanthine dehydrogenase/oxidase: xdh.

[Deoxyribonucleotide biosynthesis, ADP/GDP/CDP/UDP => dATP/dGTP/dCTP/dUTP (module M00053, complete in this genome)]
1. ADP <=> dADP. dADP + Thioredoxin disulfide + H2O <=> Thioredoxin + ADP (R02017, EC 1.17.4.1). Catalysed by ribonucleoside-diphosphate reductase subunit M1: rrm1 (124398322); ribonucleoside-diphosphate reductase subunit M2: rrm2b (124375960), 124377392.
2. dADP <=> dATP. ATP + dADP <=> ADP + dATP (R01137, EC 2.7.4.6). Catalysed by nucleoside-diphosphate kinase: 124375713, nme6 (124377372), nme7 (124382645), nme4 (124396415), nme3 (124396558); adenylate/nucleoside-diphosphate kinase: 124376549, ak9 (124377397).
3. New starting compound: GDP <=> dGDP. dGDP + Thioredoxin disulfide + H2O <=> GDP + Thioredoxin (R02019, EC 1.17.4.1). Catalysed by ribonucleoside-diphosphate reductase subunit M1: rrm1; ribonucleoside-diphosphate reductase subunit M2: rrm2b, 124377392.
4. dGDP <=> dGTP. ATP + dGDP <=> ADP + dGTP (R01857, EC 2.7.4.6). Catalysed by nucleoside-diphosphate kinase: 124375713, nme6, nme7, nme4, nme3; adenylate/nucleoside-diphosphate kinase: 124376549, ak9.
5. New starting compound: CDP <=> dCDP. dCDP + Thioredoxin disulfide + H2O <=> Thioredoxin + CDP (R02024, EC 1.17.4.1). Catalysed by ribonucleoside-diphosphate reductase subunit M1: rrm1; ribonucleoside-diphosphate reductase subunit M2: rrm2b, 124377392.
6. dCDP <=> dCTP. ATP + dCDP <=> ADP + dCTP (R02326, EC 2.7.4.6). Catalysed by nucleoside-diphosphate kinase: 124375713, nme6, nme7, nme4, nme3; adenylate/nucleoside-diphosphate kinase: 124376549, ak9.
7. New starting compound: UDP <=> dUDP. dUDP + Thioredoxin disulfide + H2O <=> Thioredoxin + UDP (R02018, EC 1.17.4.1). Catalysed by ribonucleoside-diphosphate reductase subunit M1: rrm1; ribonucleoside-diphosphate reductase subunit M2: rrm2b, 124377392.
8. dUDP <=> dUTP. ATP + dUDP <=> ADP + dUTP (R02331, EC 2.7.4.6). Catalysed by nucleoside-diphosphate kinase: 124375713, nme6, nme7, nme4, nme3; adenylate/nucleoside-diphosphate kinase: 124376549, ak9.

[Heparan sulfate degradation (module M00078, complete in this genome)]
1. Heparan sulfate <=> (GlcA)2 (GlcN)1 (GlcNAc)1 (LIdoA)1 (S)4. Heparan sulfate + H2O <=> Heparan sulfate + G13034 (R07811, EC 3.2.1.166, 3.2.1.-). Catalysed by heparanase: hpse (124398473); heparanase 2: hpse2 (124402333).
2. (GlcA)2 (GlcN)1 (GlcNAc)1 (LIdoA)1 (S)4 <=> (GlcA)2 (GlcN)1 (GlcNAc)1 (LIdoA)1 (S)3. G13034 + H2O <=> G13035 + Sulfate (R07812, EC 3.1.6.13). Catalysed by iduronate 2-sulfatase: ids (124386343).
3. (GlcA)2 (GlcN)1 (GlcNAc)1 (LIdoA)1 (S)3 <=> (GlcA)2 (GlcN)1 (GlcNAc)1 (S)3. G13035 + H2O <=> G13036 + L-Iduronic acid (R07813, EC 3.2.1.76). Catalysed by L-iduronidase: idua (124380735).
4. (GlcA)2 (GlcN)1 (GlcNAc)1 (S)3 <=> (GlcA)2 (GlcN)1 (GlcNAc)1 (S)2. G13036 + H2O <=> G13037 + Sulfate (R07814, EC 3.10.1.1). Catalysed by N-sulfoglucosamine sulfohydrolase: sgsh (124380025).
5. (GlcA)2 (GlcN)1 (GlcNAc)1 (S)2 <=> (GlcA)2 (GlcNAc)2 (S)2. Acetyl-CoA + G13037 <=> CoA + G13038 (R07815, EC 2.3.1.78). Catalysed by heparan-alpha-glucosaminide N-acetyltransferase: hgsnat (124381159), si:dkey-192p21.6 (124399983).
6. (GlcA)2 (GlcNAc)2 (S)2 <=> (GlcA)2 (GlcNAc)1 (S)2. G13038 + H2O <=> G13039 + N-Acetyl-D-glucosamine (R07816, EC 3.2.1.50). Catalysed by alpha-N-acetylglucosaminidase: naglu (124384065).
7. (GlcA)2 (GlcNAc)1 (S)2 <=> (GlcA)2 (GlcNAc)1 (S)1. Reaction R07817. No gene is listed for this step.
8. (GlcA)2 (GlcNAc)1 (S)1 <=> (GlcA)1 (GlcNAc)1 (S)1. G13040 + H2O <=> G09660 + D-Glucuronate (R07818, EC 3.2.1.31). Catalysed by beta-glucuronidase: gusb.
9. (GlcA)1 (GlcNAc)1 (S)1 <=> (GlcA)1 (GlcNAc)1. G09660 + H2O <=> G02632 + Sulfate (R07819, EC 3.1.6.14). Catalysed by N-acetylglucosamine-6-sulfatase: gnsb (124393565), gnsa (124401767).

[beta-Oxidation, peroxisome, VLCFA (module M00861, complete in this genome)]
1. (6Z,9Z,12Z,15Z,18Z,21Z)-Tetracosahexaenoyl-CoA => (2E,6Z,9Z,12Z,15Z,18Z,21Z)-Tetracosaheptaenoyl-CoA. (6Z,9Z,12Z,15Z,18Z,21Z)-Tetracosahexaenoyl-CoA + Oxygen <=> (2E,6Z,9Z,12Z,15Z,18Z,21Z)-Tetracosaheptaenoyl-CoA + Hydrogen peroxide (R07934, EC 1.3.3.6). Catalysed by acyl-CoA oxidase: acox3, acox1.
2. (2E,6Z,9Z,12Z,15Z,18Z,21Z)-Tetracosaheptaenoyl-CoA => (3R,6Z,9Z,12Z,15Z,18Z,21Z)-3-Hydroxytetracosahexaenoyl-CoA. (3R,6Z,9Z,12Z,15Z,18Z,21Z)-3-Hydroxytetracosahexaenoyl-CoA <=> (2E,6Z,9Z,12Z,15Z,18Z,21Z)-Tetracosaheptaenoyl-CoA + H2O (R07935, EC 4.2.1.119). Catalysed by (3R)-3-hydroxyacyl-CoA dehydrogenase / 3a,7a,12a-trihydroxy-5b-cholest-24-enoyl-CoA hydratase / enoyl-CoA hydratase 2: hsd17b4 (124399595).
3. (3R,6Z,9Z,12Z,15Z,18Z,21Z)-3-Hydroxytetracosahexaenoyl-CoA => (6Z,9Z,12Z,15Z,18Z,21Z)-3-Oxotetracosahexaenoyl-CoA. (3R,6Z,9Z,12Z,15Z,18Z,21Z)-3-Hydroxytetracosahexaenoyl-CoA + NAD+ <=> (6Z,9Z,12Z,15Z,18Z,21Z)-3-Oxotetracosahexaenoyl-CoA + NADH + H+ (R07936, EC 1.1.1.-). Catalysed by (3R)-3-hydroxyacyl-CoA dehydrogenase / 3a,7a,12a-trihydroxy-5b-cholest-24-enoyl-CoA hydratase / enoyl-CoA hydratase 2: hsd17b4.
4. (6Z,9Z,12Z,15Z,18Z,21Z)-3-Oxotetracosahexaenoyl-CoA => (4Z,7Z,10Z,13Z,16Z,19Z)-Docosahexaenoyl-CoA. (4Z,7Z,10Z,13Z,16Z,19Z)-Docosahexaenoyl-CoA + Acetyl-CoA <=> CoA + (6Z,9Z,12Z,15Z,18Z,21Z)-3-Oxotetracosahexaenoyl-CoA (R07937, EC 2.3.1.16, 2.3.1.176). Catalysed by acetyl-CoA acyltransferase 1: acaa1; sterol carrier protein 2: scp2a (124387211).
5. New starting compound: (6Z,9Z,12Z,15Z,18Z)-Tetracosapentaenoyl-CoA => (2E,6Z,9Z,12Z,15Z,18Z)-Tetracosahexaenoyl-CoA. (6Z,9Z,12Z,15Z,18Z)-Tetracosapentaenoyl-CoA + Oxygen <=> (2E,6Z,9Z,12Z,15Z,18Z)-Tetracosahexaenoyl-CoA + Hydrogen peroxide (R07950, EC 1.3.3.6). Catalysed by acyl-CoA oxidase: acox3, acox1.
6. (2E,6Z,9Z,12Z,15Z,18Z)-Tetracosahexaenoyl-CoA => (3R,6Z,9Z,12Z,15Z,18Z)-3-Hydroxytetracosapentaenoyl-CoA. (3R,6Z,9Z,12Z,15Z,18Z)-3-Hydroxytetracosapentaenoyl-CoA <=> (2E,6Z,9Z,12Z,15Z,18Z)-Tetracosahexaenoyl-CoA + H2O (R07951, EC 4.2.1.119). Catalysed by (3R)-3-hydroxyacyl-CoA dehydrogenase / 3a,7a,12a-trihydroxy-5b-cholest-24-enoyl-CoA hydratase / enoyl-CoA hydratase 2: hsd17b4.
7. (3R,6Z,9Z,12Z,15Z,18Z)-3-Hydroxytetracosapentaenoyl-CoA => (6Z,9Z,12Z,15Z,18Z)-3-Oxotetracosapentaenoyl-CoA. (3R,6Z,9Z,12Z,15Z,18Z)-3-Hydroxytetracosapentaenoyl-CoA + NAD+ <=> (6Z,9Z,12Z,15Z,18Z)-3-Oxotetracosapentaenoyl-CoA + NADH + H+ (R07952, EC 1.1.1.-). Catalysed by (3R)-3-hydroxyacyl-CoA dehydrogenase / 3a,7a,12a-trihydroxy-5b-cholest-24-enoyl-CoA hydratase / enoyl-CoA hydratase 2: hsd17b4.
8. (6Z,9Z,12Z,15Z,18Z)-3-Oxotetracosapentaenoyl-CoA => (4Z,7Z,10Z,13Z,16Z)-Docosapentaenoyl-CoA. (4Z,7Z,10Z,13Z,16Z)-Docosapentaenoyl-CoA + Acetyl-CoA <=> CoA + (6Z,9Z,12Z,15Z,18Z)-3-Oxotetracosapentaenoyl-CoA (R07953, EC 2.3.1.16, 2.3.1.176). Catalysed by acetyl-CoA acyltransferase 1: acaa1; sterol carrier protein 2: scp2a.

[Heme biosynthesis, animals and fungi, glycine => heme (module M00868, complete in this genome)]
1. Glycine <=> 5-Aminolevulinate. Succinyl-CoA + Glycine <=> 5-Aminolevulinate + CoA + CO2 (R00830, EC 2.3.1.37). Catalysed by 5-aminolevulinate synthase: alas2 (124399936), alas1 (124402169).
2. 5-Aminolevulinate <=> Porphobilinogen. 2 5-Aminolevulinate <=> Porphobilinogen + 2 H2O (R00036, EC 4.2.1.24). Catalysed by porphobilinogen synthase: alad (124379440).
3. Porphobilinogen <=> Hydroxymethylbilane. 4 Porphobilinogen + H2O <=> Hydroxymethylbilane + 4 Ammonia (R00084, EC 2.5.1.61). Catalysed by hydroxymethylbilane synthase: hmbsa (124379159), 124397910.
4. Hydroxymethylbilane <=> Uroporphyrinogen III. Hydroxymethylbilane <=> Uroporphyrinogen III + H2O (R03165, EC 4.2.1.75). Catalysed by uroporphyrinogen-III synthase: uros (124389096).
5. Uroporphyrinogen III <=> Coproporphyrinogen III. Uroporphyrinogen III <=> Coproporphyrinogen III + 4 CO2 (R03197, EC 4.1.1.37). Catalysed by uroporphyrinogen decarboxylase: urod (124402926).
6. Coproporphyrinogen III <=> Protoporphyrinogen IX. Coproporphyrinogen III + Oxygen <=> Protoporphyrinogen IX + 2 CO2 + 2 H2O (R03220, EC 1.3.3.3). Catalysed by coproporphyrinogen III oxidase: cpox (124399523).
7. Protoporphyrinogen IX <=> Protoporphyrin. Protoporphyrinogen IX + 3 Oxygen <=> Protoporphyrin + 3 Hydrogen peroxide (R03222, EC 1.3.3.4). Catalysed by protoporphyrinogen/coproporphyrinogen III oxidase: ppox (124375287).
8. Protoporphyrin <=> Heme. Protoporphyrin + Fe2+ <=> Heme + 2 H+ (R00310, EC 4.98.1.1). Catalysed by protoporphyrin/coproporphyrin ferrochelatase: fech (124398309).

[Ubiquinone biosynthesis, eukaryotes, 4-hydroxybenzoate + polyprenyl-PP => ubiquinone (module M00128, complete in this genome)]
1. 4-Hydroxybenzoate + all-trans-Polyprenyl diphosphate <=> 4-Hydroxy-3-polyprenylbenzoate. all-trans-Polyprenyl diphosphate + 4-Hydroxybenzoate <=> 4-Hydroxy-3-polyprenylbenzoate + Diphosphate (R05000, EC 2.5.1.39). Catalysed by 4-hydroxybenzoate polyprenyltransferase: coq2 (124380517).
2. 4-Hydroxy-3-polyprenylbenzoate <=> 3,4-Dihydroxy-5-polyprenylbenzoate. 4-Hydroxy-3-polyprenylbenzoate + 2 Reduced [2Fe-2S] ferredoxin + Oxygen + 2 H+ <=> 3,4-Dihydroxy-5-polyprenylbenzoate + 2 Oxidized [2Fe-2S] ferredoxin + H2O (R08770, EC 1.14.15.45). Catalysed by 4-hydroxy-3-polyprenylbenzoate 5-hydroxylase / 2-methoxy-6-polyprenylphenol 4-hydroxylase: coq6 (124390036).
3. 3,4-Dihydroxy-5-polyprenylbenzoate <=> 3-Methoxy-4-hydroxy-5-polyprenylbenzoate. 3,4-Dihydroxy-5-polyprenylbenzoate + S-Adenosyl-L-methionine <=> 3-Methoxy-4-hydroxy-5-polyprenylbenzoate + S-Adenosyl-L-homocysteine (R08771, EC 2.1.1.114). Catalysed by polyprenyldihydroxybenzoate methyltransferase / 3-demethylubiquinol 3-O-methyltransferase: coq3 (124403400).
4. 3-Methoxy-4-hydroxy-5-polyprenylbenzoate <=> 2-Polyprenyl-6-methoxyphenol. 3-Methoxy-4-hydroxy-5-polyprenylbenzoate <=> 2-Polyprenyl-6-methoxyphenol + CO2 (R08772, EC 4.1.1.130). Catalysed by 4-hydroxy-3-methoxy-5-polyprenylbenzoate decarboxylase: coq4 (124378727).
5. 2-Polyprenyl-6-methoxyphenol <=> 2-Methoxy-6-all-trans-polyprenyl-1,4-benzoquinol. 2-Polyprenyl-6-methoxyphenol + 2 Reduced [2Fe-2S] ferredoxin + Oxygen + 2 H+ <=> 2-Methoxy-6-all-trans-polyprenyl-1,4-benzoquinol + 2 Oxidized [2Fe-2S] ferredoxin + H2O (R13426, EC 1.14.15.46). Catalysed by 4-hydroxy-3-polyprenylbenzoate 5-hydroxylase / 2-methoxy-6-polyprenylphenol 4-hydroxylase: coq6.
6. 2-Methoxy-6-all-trans-polyprenyl-1,4-benzoquinol <=> 5-Methoxy-2-methyl-3-(all-trans-polyprenyl)benzene-1,4-diol. S-Adenosyl-L-methionine + 2-Methoxy-6-all-trans-polyprenyl-1,4-benzoquinol <=> S-Adenosyl-L-homocysteine + 5-Methoxy-2-methyl-3-(all-trans-polyprenyl)benzene-1,4-diol (R09737, EC 2.1.1.201). Catalysed by 2-methoxy-6-polyprenyl-1,4-benzoquinol methylase: coq5 (124380273).
7. 5-Methoxy-2-methyl-3-(all-trans-polyprenyl)benzene-1,4-diol => 2-Polyprenyl-3-methyl-6-methoxy-1,4-benzoquinone. Reaction R13456. No gene is listed for this step.
8. 2-Polyprenyl-3-methyl-6-methoxy-1,4-benzoquinone <=> 2-Polyprenyl-3-methyl-5-hydroxy-6-methoxy-1,4-benzoquinone. 2-Polyprenyl-3-methyl-6-methoxy-1,4-benzoquinone + NADH + Oxygen <=> 2-Polyprenyl-3-methyl-5-hydroxy-6-methoxy-1,4-benzoquinone + NAD+ + H2O (R13408, EC 1.14.13.253). Catalysed by 3-demethoxyubiquinone 3-hydroxylase (NADH): coq7 (124388357).
9. 2-Polyprenyl-3-methyl-5-hydroxy-6-methoxy-1,4-benzoquinone <=> Ubiquinone. 2-Polyprenyl-3-methyl-5-hydroxy-6-methoxy-1,4-benzoquinone + S-Adenosyl-L-methionine <=> Ubiquinone + S-Adenosyl-L-homocysteine (R08781, EC 2.1.1.64). Catalysed by polyprenyldihydroxybenzoate methyltransferase / 3-demethylubiquinol 3-O-methyltransferase: coq3.

[Tryptophan metabolism, tryptophan => kynurenine => 2-aminomuconate (module M00038, complete in this genome)]
1. L-Tryptophan <=> L-Formylkynurenine. L-Tryptophan + Oxygen <=> L-Formylkynurenine (R00678, EC 1.13.11.11, 1.13.11.52). Catalysed by tryptophan 2,3-dioxygenase: tdo2b (124391238); indoleamine 2,3-dioxygenase: ido1 (124399808).
2. L-Formylkynurenine <=> L-Kynurenine. L-Formylkynurenine + H2O <=> Formate + L-Kynurenine (R01959, EC 3.5.1.9). Catalysed by arylformamidase: afmid (124391248).
3. L-Kynurenine <=> 3-Hydroxy-L-kynurenine. L-Kynurenine + Oxygen + NADPH + H+ <=> 3-Hydroxy-L-kynurenine + NADP+ + H2O (R01960, EC 1.14.13.9). Catalysed by kynurenine 3-monooxygenase: 124378013.
4. 3-Hydroxy-L-kynurenine <=> 3-Hydroxyanthranilate. 3-Hydroxy-L-kynurenine + H2O <=> 3-Hydroxyanthranilate + L-Alanine (R02668, EC 3.7.1.3). Catalysed by kynureninase: kynu (124387582).
5. 3-Hydroxyanthranilate <=> 2-Amino-3-carboxymuconate semialdehyde. 3-Hydroxyanthranilate + Oxygen <=> 2-Amino-3-carboxymuconate semialdehyde (R02665, EC 1.13.11.6). Catalysed by 3-hydroxyanthranilate 3,4-dioxygenase: haao (124395005).
6. 2-Amino-3-carboxymuconate semialdehyde <=> 2-Aminomuconate semialdehyde. 2-Amino-3-carboxymuconate semialdehyde <=> 2-Aminomuconate semialdehyde + CO2 (R04323, EC 4.1.1.45). Catalysed by aminocarboxymuconate-semialdehyde decarboxylase: acmsd (124382813).
7. 2-Aminomuconate semialdehyde <=> 2-Aminomuconate. 2-Aminomuconate semialdehyde + NAD+ + H2O <=> 2-Aminomuconate + H+ + NADH (R03889, EC 1.2.1.32). Catalysed by aminomuconate-semialdehyde dehydrogenase: aldh8a1 (124398720).

[C5 isoprenoid biosynthesis, mevalonate pathway (module M00095, complete in this genome)]
1. Acetyl-CoA <=> Acetoacetyl-CoA. Reaction R00238 (acat2, acat1, acaa2, hadhb, acaa1), as in step 28 of module M00087.
2. Acetoacetyl-CoA + Acetyl-CoA <=> (S)-3-Hydroxy-3-methylglutaryl-CoA. (S)-3-Hydroxy-3-methylglutaryl-CoA + CoA <=> Acetyl-CoA + H2O + Acetoacetyl-CoA (R01978, EC 2.3.3.10). Catalysed by hydroxymethylglutaryl-CoA synthase: hmgcs1 (124393883).
3. (S)-3-Hydroxy-3-methylglutaryl-CoA <=> (R)-Mevalonate. (R)-Mevalonate + CoA + 2 NADP+ <=> (S)-3-Hydroxy-3-methylglutaryl-CoA + 2 NADPH + 2 H+ (R02082, EC 1.1.1.34). Catalysed by hydroxymethylglutaryl-CoA reductase (NADPH): hmgcra (124380523), hmgcrb (124397681).
4. (R)-Mevalonate <=> (R)-5-Phosphomevalonate. ATP + (R)-Mevalonate <=> ADP + (R)-5-Phosphomevalonate (R02245, EC 2.7.1.36). Catalysed by mevalonate kinase: mvk (124380947).
5. (R)-5-Phosphomevalonate <=> (R)-5-Diphosphomevalonate. ATP + (R)-5-Phosphomevalonate <=> ADP + (R)-5-Diphosphomevalonate (R03245, EC 2.7.4.2). Catalysed by phosphomevalonate kinase: pmvk (124402888).
6. (R)-5-Diphosphomevalonate <=> Isopentenyl diphosphate. ATP + (R)-5-Diphosphomevalonate <=> ADP + Orthophosphate + Isopentenyl diphosphate + CO2 (R01121, EC 4.1.1.33). Catalysed by diphosphomevalonate decarboxylase: mvda (124395385).
7. Isopentenyl diphosphate <=> Dimethylallyl diphosphate (R01123, EC 5.3.3.2). Catalysed by isopentenyl-diphosphate Delta-isomerase: idi1 (124383845).

[Purine degradation, xanthine => urea (module M00546, complete in this genome)]
1. Xanthine <=> Urate. Reaction R02103 (xdh), as in step 7 of module M00958. Alternatively: Reaction R02107 (xdh), as in step 7 of module M00958.
2. Urate <=> 5-Hydroxyisourate. Urate + Oxygen + H2O <=> 5-Hydroxyisourate + Hydrogen peroxide (R02106, EC 1.7.3.3). Catalysed by urate oxidase: uox (124391089).
3. 5-Hydroxyisourate <=> 5-Hydroxy-2-oxo-4-ureido-2,5-dihydro-1H-imidazole-5-carboxylate. 5-Hydroxyisourate + H2O <=> 5-Hydroxy-2-oxo-4-ureido-2,5-dihydro-1H-imidazole-5-carboxylate (R06601, EC 3.5.2.17). Catalysed by 5-hydroxyisourate hydrolase: urahb (124392751), uraha (124395814).
4. 5-Hydroxy-2-oxo-4-ureido-2,5-dihydro-1H-imidazole-5-carboxylate <=> (S)-Allantoin. 5-Hydroxy-2-oxo-4-ureido-2,5-dihydro-1H-imidazole-5-carboxylate <=> (S)-Allantoin + CO2 (R06604, EC 4.1.1.97). Catalysed by 2-oxo-4-hydroxy-4-carboxy-5-ureidoimidazoline decarboxylase: urad (124375472).
5. (S)-Allantoin <=> Allantoate. (S)-Allantoin + H2O <=> Allantoate (R02425, EC 3.5.2.5). Catalysed by allantoinase: zgc:103559 (124395959).
6. Allantoate <=> Urea. Allantoate + H2O <=> (S)-Ureidoglycolate + Urea (R02422, EC 3.5.3.4). Catalysed by allantoicase: allc (124377332).

[Steroid hormone biosynthesis, cholesterol => pregnenolone => progesterone (module M00107, complete in this genome)]
1. Cholesterol <=> 20alpha-Hydroxycholesterol. Cholesterol + Oxygen + 2 H+ + 2 Reduced adrenal ferredoxin <=> 20alpha-Hydroxycholesterol + H2O + 2 Oxidized adrenal ferredoxin (R01454, EC 1.14.15.6). Catalysed by cholesterol monooxygenase (side-chain-cleaving): 124392299.
2. 20alpha-Hydroxycholesterol <=> 20alpha,22beta-Dihydroxycholesterol. 20alpha-Hydroxycholesterol + Oxygen + 2 Reduced adrenal ferredoxin + 2 H+ <=> 20alpha,22beta-Dihydroxycholesterol + H2O + 2 Oxidized adrenal ferredoxin (R04854, EC 1.14.15.6). Catalysed by cholesterol monooxygenase (side-chain-cleaving): 124392299.
3. From the substrate of step 1: Cholesterol <=> 22(R)-Hydroxycholesterol. Cholesterol + Oxygen + 2 Reduced adrenal ferredoxin + 2 H+ <=> 22(R)-Hydroxycholesterol + H2O + 2 Oxidized adrenal ferredoxin (R02723, EC 1.14.15.6). Catalysed by cholesterol monooxygenase (side-chain-cleaving): 124392299.
4. 22(R)-Hydroxycholesterol <=> 20alpha,22beta-Dihydroxycholesterol. 22(R)-Hydroxycholesterol + Oxygen + 2 Reduced adrenal ferredoxin + 2 H+ <=> 20alpha,22beta-Dihydroxycholesterol + H2O + 2 Oxidized adrenal ferredoxin (R04855, EC 1.14.15.6). Catalysed by cholesterol monooxygenase (side-chain-cleaving): 124392299.
5. 20alpha,22beta-Dihydroxycholesterol <=> Pregnenolone. 20alpha,22beta-Dihydroxycholesterol + Oxygen + 2 Reduced adrenal ferredoxin + 2 H+ <=> 4-Methylpentanal + Pregnenolone + 2 H2O + 2 Oxidized adrenal ferredoxin (R03933, EC 1.14.15.6). Catalysed by cholesterol monooxygenase (side-chain-cleaving): 124392299.
6. Pregnenolone <=> Progesterone. Pregnenolone + NAD+ <=> Progesterone + NADH + H+ (R02216, EC 1.1.1.145, 5.3.3.1). Catalysed by 3beta-hydroxy-Delta5-steroid dehydrogenase / steroid Delta-isomerase: hsd3b1 (124379336).

[C19/C18-Steroid hormone biosynthesis, pregnenolone => androstenedione => estrone (module M00110, complete in this genome)]
1. Pregnenolone <=> 17alpha-Hydroxypregnenolone. Pregnenolone + [Reduced NADPH---hemoprotein reductase] + Oxygen <=> 17alpha-Hydroxypregnenolone + [Oxidized NADPH---hemoprotein reductase] + H2O (R03783, EC 1.14.14.19). Catalysed by steroid 17alpha-monooxygenase / 17alpha-hydroxyprogesterone deacetylase: cyp17a1 (124396975), 124398983.
2. 17alpha-Hydroxypregnenolone <=> Dehydroepiandrosterone. 17alpha-Hydroxypregnenolone + [Reduced NADPH---hemoprotein reductase] + Oxygen <=> Dehydroepiandrosterone + Acetate + [Oxidized NADPH---hemoprotein reductase] + H2O (R08517, EC 1.14.14.32). Catalysed by steroid 17alpha-monooxygenase / 17alpha-hydroxyprogesterone deacetylase: cyp17a1, 124398983.
3. Dehydroepiandrosterone <=> Androstenedione. Dehydroepiandrosterone + NAD+ <=> Androstenedione + NADH + H+ (R01837, EC 1.1.1.145, 5.3.3.1). Catalysed by 3beta-hydroxy-Delta5-steroid dehydrogenase / steroid Delta-isomerase: hsd3b1.
4. Androstenedione <=> 19-Hydroxyandrost-4-ene-3,17-dione. Androstenedione + [Reduced NADPH---hemoprotein reductase] + Oxygen <=> 19-Hydroxyandrost-4-ene-3,17-dione + [Oxidized NADPH---hemoprotein reductase] + H2O (R01840, EC 1.14.14.14). Catalysed by aromatase: cyp19a1b (124392156), cyp19a1a (124395700).
5. 19-Hydroxyandrost-4-ene-3,17-dione <=> 19-Oxoandrost-4-ene-3,17-dione. 19-Hydroxyandrost-4-ene-3,17-dione + [Reduced NADPH---hemoprotein reductase] + Oxygen <=> 19-Oxoandrost-4-ene-3,17-dione + [Oxidized NADPH---hemoprotein reductase] + 2 H2O (R04759, EC 1.14.14.14). Catalysed by aromatase: cyp19a1b, cyp19a1a.
6. 19-Oxoandrost-4-ene-3,17-dione <=> Estrone. 19-Oxoandrost-4-ene-3,17-dione + Oxygen + [Reduced NADPH---hemoprotein reductase] <=> Estrone + Formate + [Oxidized NADPH---hemoprotein reductase] + H2O (R02351, EC 1.14.14.14). Catalysed by aromatase: cyp19a1b, cyp19a1a.

[Pyrimidine degradation, uracil => beta-alanine, thymine => 3-aminoisobutanoate (module M00046, complete in this genome)]
1. Uracil <=> 5,6-Dihydrouracil. 5,6-Dihydrouracil + NADP+ <=> Uracil + NADPH + H+ (R00978, EC 1.3.1.2). Catalysed by dihydropyrimidine dehydrogenase (NADP+): dpyda.1 (124383889).
2. 5,6-Dihydrouracil <=> 3-Ureidopropionate. 5,6-Dihydrouracil + H2O <=> 3-Ureidopropionate (R02269, EC 3.5.2.2). Catalysed by dihydropyrimidinase: dpys (124375526).
3. 3-Ureidopropionate <=> beta-Alanine. 3-Ureidopropionate + H2O <=> beta-Alanine + CO2 + Ammonia (R00905, EC 3.5.1.6). Catalysed by beta-ureidopropionase: upb1 (124399634).
4. New starting compound: Thymine <=> (R)-5,6-Dihydrothymine. (R)-5,6-Dihydrothymine + NADP+ <=> Thymine + NADPH + H+ (R01415, EC 1.3.1.2). Catalysed by dihydropyrimidine dehydrogenase (NADP+): dpyda.1.
5. (R)-5,6-Dihydrothymine <=> (R)-3-Ureidoisobutyrate. (R)-5,6-Dihydrothymine + H2O <=> (R)-3-Ureidoisobutyrate (R03055, EC 3.5.2.2). Catalysed by dihydropyrimidinase: dpys.
6. (R)-3-Ureidoisobutyrate <=> (R)-3-Amino-2-methylpropanoate. (R)-3-Ureidoisobutyrate + H2O <=> (R)-3-Amino-2-methylpropanoate + CO2 + Ammonia (R04666, EC 3.5.1.6). Catalysed by beta-ureidopropionase: upb1.

[Tyrosine degradation, tyrosine => homogentisate (module M00044, complete in this genome)]
1. L-Tyrosine <=> 3-(4-Hydroxyphenyl)pyruvate. L-Tyrosine + 2-Oxoglutarate <=> 3-(4-Hydroxyphenyl)pyruvate + L-Glutamate (R00734, EC 2.6.1.1, 2.6.1.5). Catalysed by tyrosine aminotransferase: tat (124395445); aspartate aminotransferase, cytoplasmic: got1 (124376080), got1l1 (124399647); aspartate aminotransferase, mitochondrial: got2a (124396159). Alternatively: L-Tyrosine + H2O + Oxygen <=> 3-(4-Hydroxyphenyl)pyruvate + Ammonia + Hydrogen peroxide (R00729, EC 1.4.3.2). Catalysed by L-amino-acid oxidase: il4i1 (124394502).
2. 3-(4-Hydroxyphenyl)pyruvate <=> Homogentisate. 3-(4-Hydroxyphenyl)pyruvate + Oxygen <=> Homogentisate + CO2 (R02521, EC 1.13.11.27). Catalysed by 4-hydroxyphenylpyruvate dioxygenase: hpda (124378816), hpdb (124399853).
3. Homogentisate <=> 4-Maleylacetoacetate. Homogentisate + Oxygen <=> 4-Maleylacetoacetate (R02519, EC 1.13.11.5). Catalysed by homogentisate 1,2-dioxygenase: hgd (124375372).
4. 4-Maleylacetoacetate <=> 4-Fumarylacetoacetate (R03181, EC 5.2.1.2). Catalysed by maleylacetoacetate isomerase: gstz1 (124390417).
5. 4-Fumarylacetoacetate <=> Acetoacetate + Fumarate. Acetoacetate + Fumarate <=> 4-Fumarylacetoacetate + H2O (R01364, EC 3.7.1.2). Catalysed by fumarylacetoacetase: fah (124391212).

[Tetrahydrobiopterin biosynthesis, GTP => BH4 (module M00842, complete in this genome)]
1. GTP <=> Formamidopyrimidine nucleoside triphosphate. GTP + H2O <=> Formamidopyrimidine nucleoside triphosphate (R00428, EC 3.5.4.16). Catalysed by GTP cyclohydrolase IA: gch2 (124388660), gch1 (124390079).
2. Formamidopyrimidine nucleoside triphosphate <=> 2,5-Diaminopyrimidine nucleoside triphosphate. Formamidopyrimidine nucleoside triphosphate + H2O <=> 2,5-Diaminopyrimidine nucleoside triphosphate + Formate (R05046, EC 3.5.4.16). Catalysed by GTP cyclohydrolase IA: gch2, gch1.
3. 2,5-Diaminopyrimidine nucleoside triphosphate <=> 2,5-Diamino-6-(5'-triphosphoryl-3',4'-trihydroxy-2'-oxopentyl)-amino-4-oxopyrimidine (R05048, EC 3.5.4.16). Catalysed by GTP cyclohydrolase IA: gch2, gch1.
4. 2,5-Diamino-6-(5'-triphosphoryl-3',4'-trihydroxy-2'-oxopentyl)-amino-4-oxopyrimidine <=> 7,8-Dihydroneopterin 3'-triphosphate. 7,8-Dihydroneopterin 3'-triphosphate + H2O <=> 2,5-Diamino-6-(5'-triphosphoryl-3',4'-trihydroxy-2'-oxopentyl)-amino-4-oxopyrimidine (R04639, EC 3.5.4.16). Catalysed by GTP cyclohydrolase IA: gch2, gch1.
5. 7,8-Dihydroneopterin 3'-triphosphate <=> 6-Pyruvoyltetrahydropterin. 7,8-Dihydroneopterin 3'-triphosphate <=> 6-Pyruvoyltetrahydropterin + Triphosphate (R04286, EC 4.2.3.12). Catalysed by 6-pyruvoyltetrahydropterin/6-carboxytetrahydropterin synthase: pts (124388358).
6. 6-Pyruvoyltetrahydropterin <=> Tetrahydrobiopterin. Tetrahydrobiopterin + 2 NADP+ <=> 6-Pyruvoyltetrahydropterin + 2 NADPH + 2 H+ (R08208, EC 1.1.1.153). Catalysed by sepiapterin reductase: spra (124378765).

[Pyrimidine deoxyribonucleotide biosynthesis, UDP => dTTP (module M00938, complete in this genome)]
1. UDP <=> dUDP. Reaction R02018 (rrm1, rrm2b, 124377392), as in step 7 of module M00053.
2. dUDP <=> dUTP. Reaction R02331 (124375713, nme6, nme7, nme4, nme3, 124376549, ak9), as in step 8 of module M00053.
3. dUTP <=> dUMP. dUTP + H2O <=> dUMP + Diphosphate (R02100, EC 3.6.1.23). Catalysed by dUTP diphosphatase: dut (124395630).
4. dUMP <=> dTMP. dUMP + 5,10-Methylenetetrahydrofolate <=> Dihydrofolate + dTMP (R02101, EC 2.1.1.45). Catalysed by thymidylate synthase: tyms (124387802).
5. dTMP <=> dTDP. ATP + dTMP <=> ADP + dTDP (R02094, EC 2.7.4.9). Catalysed by dTMP kinase: dtymk (124389987).
6. dTDP <=> dTTP. ATP + dTDP <=> ADP + dTTP (R02093, EC 2.7.4.6). Catalysed by nucleoside-diphosphate kinase: 124375713, nme6, nme7, nme4, nme3; adenylate/nucleoside-diphosphate kinase: 124376549, ak9.

[C19-Steroid hormone biosynthesis, pregnenolone => testosterone => dihydrotestosterone (module M00976, complete in this genome)]
1. Pregnenolone <=> 17alpha-Hydroxypregnenolone. Reaction R03783 (cyp17a1, 124398983), as in step 1 of module M00110.
2. 17alpha-Hydroxypregnenolone <=> Dehydroepiandrosterone. Reaction R08517 (cyp17a1, 124398983), as in step 2 of module M00110.
3. Dehydroepiandrosterone <=> Androstenedione. Reaction R01837 (hsd3b1), as in step 3 of module M00110.
4. Androstenedione <=> Testosterone. Testosterone + NAD+ <=> Androstenedione + NADH + H+ (R01836, EC 1.1.1.239). Catalysed by 17beta-estradiol 17-dehydrogenase / 3alpha(17beta)-hydroxysteroid dehydrogenase (NAD+): hsd17b2 (124392856). Alternatively: Testosterone + NADP+ <=> Androstenedione + NADPH + H+ (R01838, EC 1.1.1.64). Catalysed by testosterone 17beta-dehydrogenase (NADP+): hsd17b3 (124400526).
5. Testosterone <=> Dihydrotestosterone. Dihydrotestosterone + NADP+ <=> Testosterone + NADPH + H+ (R02497, EC 1.3.1.22). Catalysed by 3-oxo-5-alpha-steroid 4-dehydrogenase 1: srd5a1 (124381786); 3-oxo-5-alpha-steroid 4-dehydrogenase 2: srd5a2a (124378422); 3-oxo-5-alpha-steroid 4-dehydrogenase 3 / polyprenol reductase: srd5a3 (124377361).

[C21-Steroid hormone biosynthesis, progesterone => cortisol/cortisone (module M00109, complete in this genome)]
1. Progesterone <=> 17alpha-Hydroxyprogesterone. Progesterone + [Reduced NADPH---hemoprotein reductase] + Oxygen <=> 17alpha-Hydroxyprogesterone + [Oxidized NADPH---hemoprotein reductase] + H2O (R02211, EC 1.14.14.19). Catalysed by steroid 17alpha-monooxygenase / 17alpha-hydroxyprogesterone deacetylase: cyp17a1, 124398983.
2. 17alpha-Hydroxyprogesterone <=> 11-Deoxycortisol. 17alpha-Hydroxyprogesterone + [Reduced NADPH---hemoprotein reductase] + Oxygen <=> 11-Deoxycortisol + [Oxidized NADPH---hemoprotein reductase] + H2O (R03326, EC 1.14.14.16). Catalysed by steroid 21-monooxygenase: cyp21a2 (124383928).
3. 11-Deoxycortisol <=> Cortisol. 11-Deoxycortisol + 2 Reduced ferredoxin + Oxygen + 2 H+ <=> Cortisol + 2 Oxidized ferredoxin + H2O (R02843, EC 1.14.15.4). Catalysed by steroid 11beta-monooxygenase: 124384380.
4. Cortisol <=> Cortisone. Cortisol + NAD+ <=> Cortisone + NADH + H+ (R02834, EC 1.1.1.-). Catalysed by corticosteroid 11-beta-dehydrogenase isozyme 2: hsd11b2 (124379973). Alternatively: Cortisol + NADP+ <=> Cortisone + NADPH + H+ (R02836, EC 1.1.1.146). Catalysed by corticosteroid 11-beta-dehydrogenase isozyme 1: hsd11b1la (124390749).

[Urea cycle (module M00029, complete in this genome)]
1. Ammonia <=> Carbamoyl phosphate. 2 ATP + Ammonia + CO2 + H2O <=> 2 ADP + Orthophosphate + Carbamoyl phosphate (R00149, EC 6.3.4.16). Catalysed by carbamoyl-phosphate synthase (ammonia): cps1 (124383048).
